Purine synthesis in Escherichia coli
Subsystem of Escherichia_coli_str_K_12_substr_MG1655.mat&Lactobacillus_plantarum_JDM1.mat (Aruldoss-Immanuel/Community_model), a genome-scale metabolic model of Escherichia coli. It holds 25 reactions and 25 genes.

reaction | equation | compartment | EC | gene rule | PMID
adenylsuccinate lyase | N6-(1,2-Dicarboxyethyl)-AMP <-> AMP + Fumarate | unknownCompartment1 | - | 511145.12.peg.1178_org1 | -
adenylosuccinate lyase | (S)-2-[5-Amino-1-(5-phospho-D-ribosyl)imidazole-4-carboxamido]succinate <-> 5-Amino-1-(5-Phospho-D-ribosyl)imidazole-4-carboxamide + Fumarate | unknownCompartment1 | - | 511145.12.peg.1178_org1 | -
Phosphoribosylaminoimidazolecarboxamide Formyltransferase | 10-Formyltetrahydrofolate + 5-Amino-1-(5-Phospho-D-ribosyl)imidazole-4-carboxamide <-> 5-Formamido-1-(5-phospho-D-ribosyl)imidazole-4-carboxamide + 5,6,7,8-Tetrahydrofolate | unknownCompartment1 | - | 511145.12.peg.4121_org1 | -
IMP Cyclohydrolase | H2O + IMP <-> 5-Formamido-1-(5-phospho-D-ribosyl)imidazole-4-carboxamide | unknownCompartment1 | - | 511145.12.peg.4121_org1 | -
Glutamine Phosphoribosyldiphosphate Amidotransferase | L-glutamine + H2O + 5-Phospho-alpha-D-ribose 1-diphosphate -> L-glutamate(1-) + Diphosphate + 5-Phospho-beta-D-ribosylamine | unknownCompartment1 | - | 511145.12.peg.2407_org1 | -
phosphoribosylglycinamide synthetase | ATP + Glycine + 5-Phospho-beta-D-ribosylamine -> ADP + N1-(5-Phospho-D-ribosyl)glycinamide + H+ + phosphate | unknownCompartment1 | - | 511145.12.peg.4120_org1 | -
phosphoribosylglycinamide formyltransferase, irreversible | 10-Formyltetrahydrofolate + N1-(5-Phospho-D-ribosyl)glycinamide -> N2-Formyl-N1-(5-phospho-D-ribosyl)glycinamide + H+ + 5,6,7,8-Tetrahydrofolate | unknownCompartment1 | - | 511145.12.peg.1927_org1 or 511145.12.peg.2597_org1 | -
Phosphoribosylformylglycinamidine Synthase | ATP + N2-Formyl-N1-(5-phospho-D-ribosyl)glycinamide + L-glutamine + H2O -> ADP + 2-(Formamido)-N1-(5-phospho-D-ribosyl)acetamidine + L-glutamate(1-) + H+ + phosphate | unknownCompartment1 | - | 511145.12.peg.2659_org1 | -
phosphoribosylaminoimidazole synthase | ATP + 2-(Formamido)-N1-(5-phospho-D-ribosyl)acetamidine -> ADP + 5-amino-1-(5-phospho-D-ribosyl)imidazole + 2 H+ + phosphate | unknownCompartment1 | - | 511145.12.peg.2596_org1 | -
Phosphoribosylaminoimidazole carboxylase | 5-amino-1-(5-phospho-D-ribosyl)imidazole + ATP + Bicarbonate -> 5-amino-1-(5-phospho-D-ribosyl)imidazole-4-carboxylate + ADP + H+ + phosphate | unknownCompartment1 | - | 511145.12.peg.543_org1 and 511145.12.peg.544_org1 | -
phosphoribosylaminoimidazolesuccinocarboxamide synthase | 5-amino-1-(5-phospho-D-ribosyl)imidazole-4-carboxylate + L-aspartate(1-) + ATP -> (S)-2-[5-Amino-1-(5-phospho-D-ribosyl)imidazole-4-carboxamido]succinate + ADP + H+ + phosphate | unknownCompartment1 | - | 511145.12.peg.2571_org1 | -
GAR transformylase-T | ATP + Formate + N1-(5-Phospho-D-ribosyl)glycinamide -> ADP + N2-Formyl-N1-(5-phospho-D-ribosyl)glycinamide + H+ + phosphate | unknownCompartment1 | - | 511145.12.peg.1927_org1 | -
Insosine Kinase | ATP + Inosine -> ADP + H+ + IMP | unknownCompartment1 | - | 511145.12.peg.497_org1 | -
adenylsuccinate lyase | N6-(1,2-Dicarboxyethyl)-AMP <-> AMP + Fumarate | unknownCompartment2 | - | 644042.15.peg.2716_org2 | -
adenylosuccinate lyase | (S)-2-[5-Amino-1-(5-phospho-D-ribosyl)imidazole-4-carboxamido]succinate <-> 5-Amino-1-(5-Phospho-D-ribosyl)imidazole-4-carboxamide + Fumarate | unknownCompartment2 | - | 644042.15.peg.2716_org2 | -
Phosphoribosylaminoimidazolecarboxamide Formyltransferase | 10-Formyltetrahydrofolate + 5-Amino-1-(5-Phospho-D-ribosyl)imidazole-4-carboxamide <-> 5-Formamido-1-(5-phospho-D-ribosyl)imidazole-4-carboxamide + 5,6,7,8-Tetrahydrofolate | unknownCompartment2 | - | 644042.15.peg.2252_org2 | -
IMP Cyclohydrolase | H2O + IMP <-> 5-Formamido-1-(5-phospho-D-ribosyl)imidazole-4-carboxamide | unknownCompartment2 | - | 644042.15.peg.2252_org2 | -
Glutamine Phosphoribosyldiphosphate Amidotransferase | L-glutamine + H2O + 5-Phospho-alpha-D-ribose 1-diphosphate -> L-glutamate(1-) + Diphosphate + 5-Phospho-beta-D-ribosylamine | unknownCompartment2 | - | 644042.15.peg.2255_org2 | -
phosphoribosylglycinamide synthetase | ATP + Glycine + 5-Phospho-beta-D-ribosylamine -> ADP + N1-(5-Phospho-D-ribosyl)glycinamide + H+ + phosphate | unknownCompartment2 | - | 644042.15.peg.2251_org2 | -
phosphoribosylglycinamide formyltransferase, irreversible | 10-Formyltetrahydrofolate + N1-(5-Phospho-D-ribosyl)glycinamide -> N2-Formyl-N1-(5-phospho-D-ribosyl)glycinamide + H+ + 5,6,7,8-Tetrahydrofolate | unknownCompartment2 | - | 644042.15.peg.2253_org2 | -
Phosphoribosylformylglycinamidine Synthase | ATP + N2-Formyl-N1-(5-phospho-D-ribosyl)glycinamide + L-glutamine + H2O -> ADP + 2-(Formamido)-N1-(5-phospho-D-ribosyl)acetamidine + L-glutamate(1-) + H+ + phosphate | unknownCompartment2 | - | 644042.15.peg.2256_org2 or (644042.15.peg.2257_org2 and 644042.15.peg.2258_org2) | -
phosphoribosylaminoimidazole synthase | ATP + 2-(Formamido)-N1-(5-phospho-D-ribosyl)acetamidine -> ADP + 5-amino-1-(5-phospho-D-ribosyl)imidazole + 2 H+ + phosphate | unknownCompartment2 | - | 644042.15.peg.2254_org2 | -
Phosphoribosylaminoimidazole carboxylase | 5-amino-1-(5-phospho-D-ribosyl)imidazole + ATP + Bicarbonate -> 5-amino-1-(5-phospho-D-ribosyl)imidazole-4-carboxylate + ADP + H+ + phosphate | unknownCompartment2 | - | (644042.15.peg.2260_org2 or 644042.15.peg.957_org2) and 644042.15.peg.2261_org2 | -
phosphoribosylaminoimidazolesuccinocarboxamide synthase | 5-amino-1-(5-phospho-D-ribosyl)imidazole-4-carboxylate + L-aspartate(1-) + ATP -> (S)-2-[5-Amino-1-(5-phospho-D-ribosyl)imidazole-4-carboxamido]succinate + ADP + H+ + phosphate | unknownCompartment2 | - | 644042.15.peg.2259_org2 | -
GAR transformylase-T | ATP + Formate + N1-(5-Phospho-D-ribosyl)glycinamide -> ADP + N2-Formyl-N1-(5-phospho-D-ribosyl)glycinamide + H+ + phosphate | unknownCompartment2 | - | - | -